Lysine metabolism in Staphylococcus lugdunensis M23590
Subsystem of AGORA2 Staphylococcus lugdunensis M23590, a genome-scale metabolic model of Staphylococcus lugdunensis M23590, version 2.01. It holds 13 reactions and 16 genes.

reaction | equation | compartment | EC | gene rule | PMID
Lysine biosynthesis AAA pathway 2/AcetylCoA to Lysine | N2-Acetyl-L-aminoadipyl-delta-phosphate + NADPH → N2-Acetyl-L-aminoadipate semialdehyde + NADP+ + phosphate | cytosol | - | WP_002459130.1 or HMPREF0790_RS02010 | -
N2-(D-1-carboxylethyl)-L-lysine:NADP+ oxidoreductase (L-lysine-forming) | H2O + Lysopine + NADP+ ⇌ H+ + L-lysine + NADPH + Pyruvate | cytosol | - | HMPREF0790_RS01635 or proC | -
lysine decarboxylase | H+ + L-lysine → 1,5-Diaminopentane + CO2 | cytosol | 4.1.1.18 | HMPREF0790_RS11935 | -
4-hydroxy-tetrahydrodipicolinate synthase | L-Aspartate 4-semialdehyde + Pyruvate ⇌ 4-hydroxy-tetrahydrodipicolinate + H2O + H+ | cytosol | - | 525377.3.424.peg | -
4-hydroxy-tetrahydrodipicolinate reductase | 4-hydroxy-tetrahydrodipicolinate + H+ + NADH ⇌ H2O + NAD+ + 2,3,4,5-Tetrahydrodipicolinate | cytosol | - | 525377.3.425.peg | -
L,L-diaminopimelate aminotransferase (irreversible) | L-glutamate + H2O + H+ + 2,3,4,5-Tetrahydrodipicolinate → LL-2,6-Diaminoheptanedioate + 2-Oxoglutarate | cytosol | - | 525377.3.426.peg | -
diaminopimelate epimerase | LL-2,6-Diaminoheptanedioate ⇌ meso-2,6-Diaminoheptanedioate | cytosol | 5.1.1.7 | HMPREF0790_RS02035 | -
diaminopimelate decarboxylase | meso-2,6-Diaminoheptanedioate + H+ → CO2 + L-lysine | cytosol | 4.1.1.20 | 525377.3.185_21.peg or 525377.3.505_21.peg | -
Acetyl-L,L-diaminopimelate aminotransferase | 2-Oxoglutarate + N6-Acetyl-LL-2,6-diaminoheptanedioate ⇌ N Acetyl L 2 amino 6 oxopimelate + L-glutamate | cytosol | 2.6.1.- | 525377.3.427.peg | -
N6-(L-1,3-Dicarboxypropyl)-L-lysine:NAD+ oxidoreductase | H2O + NAD+ + L-saccharopinate(1-) ⇌ L-allysine + L-glutamate + H+ + NADH | cytosol | - | WP_002459562.1 | -
D-2,6-Diaminohexanoic acid 5,6-aminomutase | D-lysine ⇌ 2,5-Diaminohexanoate | cytosol | - | WP_002461309.1 | -
N-acetyl-L,L-diaminopimelate deacetylase irreversible | H2O + N6-Acetyl-LL-2,6-diaminoheptanedioate → LL-2,6-Diaminoheptanedioate + Acetate | cytosol | - | 525377.3.428_18.peg | -
D-Lysine:2-oxocarboxylate aminotransferase | 2-Oxocarboxylate + D-lysine ⇌ 6-amino-2-oxohexanoic acid + D-Amino acid + H+ | cytosol | - | dat | -

Genes: 525377.3.426.peg, 525377.3.425.peg, 525377.3.424.peg, WP_002459130.1, HMPREF0790_RS02010, 525377.3.427.peg, HMPREF0790_RS01635, proC, WP_002461309.1, 525377.3.428_18.peg, 525377.3.185_21.peg, 525377.3.505_21.peg, HMPREF0790_RS02035, dat, HMPREF0790_RS11935, WP_002459562.1